Glyoxylate and dicarboxylate metabolism in Escherichia coli 2731150
Subsystem of AGORA2 Escherichia coli 2731150, a genome-scale metabolic model of Escherichia coli 2731150, version 2.01. It holds 21 reactions and 41 genes.

reaction | equation | compartment | EC | gene rule | PMID
2-Hydroxy-3-oxoadipate glyoxylate-lyase (carboxylating) | 2-Hydroxy-3-oxoadipate + Carbon dioxide <=> 2-Oxoglutarate + glyoxylate + proton | cytosol | - | EC2731150_RS14860 | -
glyoxalate carboligase | 2 glyoxylate + proton => 2-Hydroxy-3-oxopropanoate + Carbon dioxide | cytosol | 4.1.1.47 | WP_001723194.1 or EC2731150_RS04670 | -
hydroxypyruvate isomerase | 3-hydroxypyruvate <=> 2-Hydroxy-3-oxopropanoate | cytosol | 5.3.1.22 | EC2731150_RS04675 or WP_000943544.1 or EC2731150_RS17390 | -
tartronate semialdehyde reductase irreversible | 2-Hydroxy-3-oxopropanoate + proton + Nicotinamide adenine dinucleotide - reduced => D-glycerate + Nicotinamide adenine dinucleotide | cytosol | - | (WP_024169863.1 or WP_000765839.1 or EC2731150_RS04680 or EC2731150_RS19825) or (WP_000765839.1 or WP_024169863.1 or EC2731150_RS04680 or EC2731150_RS19825) | -
Glycerate Kinase | ATP + D-glycerate => D-Glycerate 2-phosphate + ADP + proton | cytosol | 2.7.1.165, 2.7.1.31 | EC2731150_RS11340 or EC2731150_RS15735 or WP_000789751.1 | -
tartronate semialdehyde reductase, NADP | 2-Hydroxy-3-oxopropanoate + proton + Nicotinamide adenine dinucleotide phosphate - reduced <=> D-glycerate + Nicotinamide adenine dinucleotide phosphate | cytosol | 1.1.1.60 | (WP_024169863.1 or WP_000765839.1 or EC2731150_RS04680 or EC2731150_RS19825) or (WP_000765839.1 or WP_024169863.1 or EC2731150_RS04680 or EC2731150_RS19825) | -
Glyoxylate Oxidase | glyoxylate + Water + Nicotinamide adenine dinucleotide => 2 proton + Nicotinamide adenine dinucleotide - reduced + oxalate(2-) | cytosol | - | WP_000183980.1 or WP_000153502.1 or WP_001468674.1 | -
Glyoxylate synthase, reversible | Coenzyme A + proton + L-malate <=> Acetyl-CoA + glyoxylate + Water | cytosol | 2.3.3.9 | 1116007.3.3802_45.peg or 1116007.3.4931_44.peg | -
Formate Dehydrogenase | Formate + Nicotinamide adenine dinucleotide => Carbon dioxide + Nicotinamide adenine dinucleotide - reduced | cytosol | 1.2.1.2 | EC2731150_RS10250 or (EC2731150_RS10235 or EC2731150_RS10240) or EC2731150_RS10245 or EC2731150_RS10385 or (EC2731150_RS24115 or EC2731150_RS24110) or EC2731150_RS24100 or EC2731150_RS24105 or EC2731150_RS24120 | -
Formamide hydro-lyase | Formamide <=> hydrogen cyanide + Water | cytosol | - | WP_001199390.1 | -
Glycolaldehyde dehydrogenase | glycolaldehyde + Water + Nicotinamide adenine dinucleotide <=> glycolate + 2 proton + Nicotinamide adenine dinucleotide - reduced | cytosol | 1.2.1.21 | EC2731150_RS09940 | -
Glycolate oxidase | glycolate + O2 => glyoxylate + Hydrogen peroxide | cytosol | 1.1.3.15 | WP_024169860.1 or (EC2731150_RS19060 and unknown gene) | -
Glycolate oxidase | glycolate + Ubiquinone-8 => glyoxylate + Ubiquinol-8 | cytosol | 1.1.3.15 | EC2731150_RS19050 and EC2731150_RS19055 and EC2731150_RS19060 | -
Glycolate oxidase | glycolate + Menaquinone 8 => glyoxylate + Menaquinol 8 | cytosol | 1.1.3.15 | EC2731150_RS19060 and EC2731150_RS19050 and EC2731150_RS19055 | -
Glycolate oxidase | 2-Demethylmenaquinone 8 + glycolate => 2-Demethylmenaquinol 8 + glyoxylate | cytosol | 1.1.3.15 | EC2731150_RS19055 and EC2731150_RS19050 and EC2731150_RS19060 | -
lacaldehyde reductase (S-propane-1,2-diol forming) | proton + (S)-lactaldehyde + Nicotinamide adenine dinucleotide - reduced <=> (S)-propane-1,2-diol + Nicotinamide adenine dinucleotide | cytosol | 1.1.1.77 | (EC2731150_RS17690 or WP_000013588.1) or (EC2731150_RS17690 or WP_000013588.1) | -
Phosphoglycolate Phosphatase | 2-phosphonatoglycolate(3-) + Water => glycolate + hydrogenphosphate | cytosol | 3.1.3.18 | EC2731150_RS21135 or WP_000032691.1 | -
(R,R)-tartrate carboxy-lyase (D-glycerate-forming), irreversible | proton + L-tartrate => Carbon dioxide + D-glycerate | cytosol | - | EC2731150_RS12305 and EC2731150_RS12305 | -
L(+)-tartrate dehydratase | L-tartrate => Water + Oxaloacetate | cytosol | 4.2.1.32 | EC2731150_RS19525 or EC2731150_RS19520 | -
tartrate dehydrogenase | Nicotinamide adenine dinucleotide + L-tartrate <=> proton + Nicotinamide adenine dinucleotide - reduced + Oxaloglycolate | cytosol | 1.1.1.93 | (EC2731150_RS12305 and EC2731150_RS12305) or EC2731150_RS12305 | -
meso-Tartaric acid:NAD+ oxidoreductase | Nicotinamide adenine dinucleotide + meso-Tartrate <=> proton + Nicotinamide adenine dinucleotide - reduced + Oxaloglycolate | cytosol | 1.1.1.93 | (EC2731150_RS12305 and EC2731150_RS12305) or EC2731150_RS12305 | -